One subsystem of iND750_with_groups (cnapy-org/metabolic-pathway-maps), a genome-scale metabolic model of Saccharomyces cerevisiae S288C: 38 reactions and 30 genes.

1. L hydroxyproline reductase  NADP, EC 1.5.1.12, 1.5.1.2
   NADPH + 2 H+ + L 1 Pyrroline 3 hydroxy 5 carboxylate → Trans 4 Hydroxy L proline + NADP+  (cytosol)
   Genes: PRO3 [YER023W]

2. L erythro 4 Hydroxyglutamate2 oxoglutarate aminotransferase  peroxisomal, EC 2.6.1.23
   2-Oxoglutarate + L erythro 4 Hydroxyglutamate → L-Glutamate + 4 Hydroxy 2 oxoglutarate  (peroxisome/glyoxysome)
   Genes: AAT2 [YLR027C]

3. Amidase, EC 3.5.1.4
   H2O + 4 Guanidinobutanamide → 4 Guanidinobutanoate + Ammonium  (cytosol)
   Genes: AMD2 [YDR242W] or HER2 [YMR293C]

4. L hydroxyproline dehydrogenase  NAD   mitochondrial, EC 1.5.1.12, 1.5.1.2
   NAD+ + Trans 4 Hydroxy L proline → L 1 Pyrroline 3 hydroxy 5 carboxylate + NADH + 2 H+  (mitochondria)
   Genes: PUT2 [YHR037W]

5. L 1 pyrroline 3 hydroxy 5 carboxylate dehydrogenase, EC 1.2.1.88, 1.5.1, 1.5.1.12
   NAD+ + 2 H2O + L 1 Pyrroline 3 hydroxy 5 carboxylate → NADH + H+ + L erythro 4 Hydroxyglutamate  (mitochondria)
   Genes: PUT2 [YHR037W]

6. L erythro 4 Hydroxyglutamate2 oxoglutarate aminotransferase  mitochondrial, EC 2.6.1.23
   2-Oxoglutarate + L erythro 4 Hydroxyglutamate → 4 Hydroxy 2 oxoglutarate + L-Glutamate  (mitochondria)
   Genes: AAT1 [YKL106W]

7. Acteylornithine transaminase  irreversible  mitochondrial, EC 2.6.1.11
   N-Acetyl-L-glutamate 5-semialdehyde + L-Glutamate → 2-Oxoglutarate + N2-Acetyl-L-ornithine  (mitochondria)
   Genes: ARG8 [YOL140W]

8. Ornithine transacetylase  irreversible  mitochondrial, EC 2.3.1.35
   L-Glutamate + N2-Acetyl-L-ornithine → Ornithine + N-Acetyl-L-glutamate  (mitochondria)
   Genes: ARG7 [YMR062C]

9. Acetylglutamate kinase  mitochondrial, EC 2.7.2.8
   ATP + N-Acetyl-L-glutamate → N-Acetyl-L-glutamyl 5-phosphate + ADP  (mitochondria)
   Genes: ARG56 [YER069W]

10. N acetyl g glutamyl phosphate reductase  irreversible  mitochondrial, EC 1.2.1.38
   N-Acetyl-L-glutamyl 5-phosphate + H+ + NADPH → N-Acetyl-L-glutamate 5-semialdehyde + NADP+ + Phosphate  (mitochondria)
   Genes: ARG56 [YER069W]

11. N acteylglutamate synthase  mitochondrial, EC 2.3.1.1
   L-Glutamate + Acetyl-CoA → CoA + N-Acetyl-L-glutamate + H+  (mitochondria)
   Genes: ARG7 [YMR062C] or ARG2 [YJL071W]

12. L 4 hydroxyglutamate semialdehyde dehydrogenase  mitochondrial, EC 1.2.1, 1.2.1.88
   L 4 Hydroxyglutamate semialdehyde + NAD+ + H2O ⇌ NADH + 2 H+ + L erythro 4 Hydroxyglutamate  (mitochondria)
   Genes: PUT2 [YHR037W]

13. L 1 Pyrroline 3 hydroxy 5 carboxylate spontaneous conversion to L 4 Hydroxyglutamate semialdehyde  mitochondrial
   L 1 Pyrroline 3 hydroxy 5 carboxylate + H+ + H2O ⇌ L 4 Hydroxyglutamate semialdehyde  (mitochondria)

14. CBPSn, EC 6.3.5.5
   L-Glutamine + 2 ATP + Bicarbonate + H2O → 2 ADP + L-Glutamate + 2 H+ + Phosphate + Carbamoyl phosphate  (nucleus)
   Genes: URA2 [YJL130C]

15. L erythro 4 Hydroxyglutamate2 oxoglutarate aminotransferase, EC 2.6.1.23
   L erythro 4 Hydroxyglutamate + 2-Oxoglutarate → L-Glutamate + 4 Hydroxy 2 oxoglutarate  (cytosol)
   Genes: AAT2 [YLR027C]

16. Glutamate 5-kinase, EC 2.7.2.11
   L-Glutamate + ATP → ADP + L-Glutamate 5-phosphate  (cytosol)
   Genes: PRO1 [YDR300C]

17. Glutamate 5 semialdehyde dehydrogenase, EC 1.2.1.41
   L-Glutamate 5-phosphate + H+ + NADH → Phosphate + L-Glutamate 5-semialdehyde + NAD+  (cytosol)
   Genes: PRO2 [YOR323C]

18. L-glutamate 5-semialdehyde dehydratase (spontaneous)
   L-Glutamate 5-semialdehyde ⇌ H2O + H+ + 1-Pyrroline-5-carboxylate  (cytosol)

19. Pyrroline-5-carboxylate reductase, EC 1.5.1.2
   1-Pyrroline-5-carboxylate + 2 H+ + NADPH → L-Proline + NADP+  (cytosol)
   Genes: PRO3 [YER023W]

20. Prolyl-tRNA synthetase, EC 6.1.1.15
   L-Proline + TRNA(Pro) + ATP → Diphosphate + L-Prolyl-tRNA(Pro) + AMP  (cytosol)
   Genes: AIM10 [YER087W] or YHR020W

21. Glutamate-5-semialdehyde dehydrogenase, EC 1.2.1.41
   NADPH + L-Glutamate 5-phosphate + H+ → Phosphate + L-Glutamate 5-semialdehyde + NADP+  (cytosol)
   Genes: PRO2 [YOR323C]

22. L hydroxyproline dehydrogenase  NADP   mitochondrial, EC 1.5.1.12, 1.5.1.2
   NADP+ + Trans 4 Hydroxy L proline → L 1 Pyrroline 3 hydroxy 5 carboxylate + NADPH + 2 H+  (mitochondria)
   Genes: PUT2 [YHR037W]

23. Proline oxidase  NAD   mitochondrial, EC 1.5.1.2, 1.5.99.8
   NAD+ + L-Proline → NADH + 1-Pyrroline-5-carboxylate + 2 H+  (mitochondria)
   Genes: PUT1 [YLR142W]

24. L glutamate 5 semialdehyde dehydratase  reversible  mitochondrial
   L-Glutamate 5-semialdehyde ⇌ 1-Pyrroline-5-carboxylate + H2O + H+  (mitochondria)

25. L hydroxyproline reductase  NAD, EC 1.5.1.12, 1.5.1.2
   2 H+ + NADH + L 1 Pyrroline 3 hydroxy 5 carboxylate → Trans 4 Hydroxy L proline + NAD+  (cytosol)
   Genes: PRO3 [YER023W]

26. Adenosylmethionine decarboxylase, EC 4.1.1.50
   H+ + S-Adenosyl-L-methionine → CO2 + S-Adenosylmethioninamine  (cytosol)
   Genes: SPE2 [YOL052C]

27. Spermidine synthase, EC 2.5.1.16
   S-Adenosylmethioninamine + Putrescine → H+ + Spermidine + 5-Methylthioadenosine  (cytosol)
   Genes: SPE3 [YPR069C]

28. Spermine synthase, EC 2.5.1.16, 2.5.1.22
   S-Adenosylmethioninamine + Spermidine → H+ + 5-Methylthioadenosine + Spermine  (cytosol)
   Genes: SPE4 [YLR146C]

29. Deoxyhypusine synthase  cytosolicmitochondrial
   Ubiquinone 6 [mitochondria] + Spermidine [cytosol] + H2O [cytosol] → 1 3 Diaminopropane [cytosol] + Ubiquinol 6 [mitochondria] + 4-Aminobutanal [cytosol]
   Genes: DYS1 [YHR068W]

30. Carbamoyl-phosphate synthase (glutamine-hydrolysing), EC 6.3.5.5
   L-Glutamine + H2O + 2 ATP + Bicarbonate → L-Glutamate + Phosphate + 2 ADP + Carbamoyl phosphate + 2 H+  (cytosol)
   Genes: CPA1 [YOR303W] and CPA2 [YJR109C]

31. Ornithine carbamoyltransferase, EC 2.1.3.3
   Carbamoyl phosphate + Ornithine → L-Citrulline + H+ + Phosphate  (cytosol)
   Genes: ARG3 [YJL088W]

32. Argininosuccinate synthase, EC 6.3.4.5
   L-Citrulline + L-Aspartate + ATP ⇌ Diphosphate + N(omega)-(L-Arginino)succinate + H+ + AMP  (cytosol)
   Genes: ARG1 [YOL058W]

33. Argininosuccinate lyase, EC 4.3.2.1
   N(omega)-(L-Arginino)succinate ⇌ Fumarate + L-Arginine  (cytosol)
   Genes: ARG4 [YHR018C]

34. Arginyl-tRNA synthetase, EC 6.1.1.19
   L-Arginine + ATP + TRNA(Arg) → Diphosphate + L-Arginyl-tRNA(Arg) + AMP  (cytosol)
   Genes: YDR341C

35. Arginase, EC 3.5.3.1
   H2O + L-Arginine → Ornithine + Urea  (cytosol)
   Genes: CAR1 [YPL111W]

36. Ornithine Decarboxylase, EC 4.1.1.17
   H+ + Ornithine → CO2 + Putrescine  (cytosol)
   Genes: SPE1 [YKL184W]

37. Ornithine transaminase, EC 2.6.1.13
   2-Oxoglutarate + Ornithine → L-Glutamate + L-Glutamate 5-semialdehyde  (cytosol)
   Genes: CAR2 [YLR438W]

38. Arginyl tRNA synthetase  mitochondrial, EC 6.1.1.19
   L-Arginine + TRNA(Arg) + ATP → AMP + L-Arginyl-tRNA(Arg) + Diphosphate  (mitochondria)
   Genes: MSR1 [YHR091C]

Subsystem: Arginine and Proline Metabolism